Path2Models BMID000000142763: Inositol phosphate metabolism
Organism: Thermoplasmatales archaeon BRNA1
4 reactions and 2 genes.
The model assigns no subsystems; reactions are grouped by the KEGG pathway of their KEGG reaction, so a group may be only a fragment of its pathway. Arrows are two-way because the pipeline did not curate directions.

1. D-glyceraldehyde-3-phosphate aldose-ketose-isomerase (MNXR5115_i), EC 5.3.1.1
   glycerone phosphate <=> D-glyceraldehyde 3-phosphate  (intracellular)
   Genes: TALC_00680

2. 1D-myo-Inositol 3-phosphate phosphohydrolase (MNXR3546_i), EC 3.1.3.25
   H2O + 1D-myo-inositol 3-phosphate(2-) <=> myo-inositol + phosphate  (intracellular)
   Genes: TALC_01489

3. 1D-myo-Inositol 4-phosphate phosphohydrolase (MNXR3547_i), EC 3.1.3.25
   H2O + 1D-myo-inositol 4-phosphate(2-) <=> myo-inositol + phosphate  (intracellular)
   Genes: TALC_01489

4. 1D-myo-Inositol 1-phosphate phosphohydrolase (MNXR3542_i), EC 3.1.3.25
   H2O + 1D-myo-inositol 1-phosphate(2-) <=> myo-inositol + phosphate  (intracellular)
   Genes: TALC_01489

Genes: TALC_00680, TALC_01489